Psychrobacter_sp_A1_bc48_testmultiplegenomes (TheMEMOLab/SalmonMicrobialGenomeAtlas_SMGA): Glycine, serine and threonine metabolism
Organism: an organism or community that the file does not name
23 reactions and 28 genes.
The model file names no subsystems; reactions are grouped by the subsystem or pathway that their identifiers have in BiGG, VMH, KEGG or MetaCyc, so a group may be only a fragment of its pathway.

- ATP + L-Aspartate <-> ADP + 4-Phospho-L-aspartate in the cytosol. ATP L aspartate 4 phosphotransferase (EC 2.7.2.4), encoded by Psychrobacter_sp._A1_bc48__testmultiplegenomes.RAST.CDS.2379.
- H+ + NADPH + 4-Phospho-L-aspartate -> Phosphate + NADP+ + L-Aspartate 4-semialdehyde in the cytosol. L Aspartate 4 semialdehyde NADP plus oxidoreductase phosphorylating (EC 1.2.1.11), encoded by Psychrobacter_sp._A1_bc48__testmultiplegenomes.RAST.CDS.2449.
- NAD+ + L-Homoserine <-> H+ + NADH + L-Aspartate 4-semialdehyde in the cytosol. L Homoserine NAD plus oxidoreductase (EC 1.1.1.3), encoded by Psychrobacter_sp._A1_bc48__testmultiplegenomes.RAST.CDS.591.
- NADP+ + L-Homoserine <-> H+ + NADPH + L-Aspartate 4-semialdehyde in the cytosol. L homoserine NADP plus oxidoreductase (EC 1.1.1.3), encoded by Psychrobacter_sp._A1_bc48__testmultiplegenomes.RAST.CDS.591.
- H2O + O-Phospho-L-serine -> Phosphate + L-Serine in the cytosol. O phospho L serine phosphohydrolase (EC 3.1.3.3), encoded by Psychrobacter_sp._A1_bc48__testmultiplegenomes.RAST.CDS.1092 or Psychrobacter_sp._A1_bc48__testmultiplegenomes.RAST.CDS.2920 or Psychrobacter_sp._A1_bc48__testmultiplegenomes.RAST.CDS.2223.
- L-Serine -> Ammonium + Pyruvate in the cytosol. L serine ammonia lyase (EC 4.2.1.13, 4.3.1.17, 4.3.1.19), encoded by (Psychrobacter_sp._A1_bc48__testmultiplegenomes.RAST.CDS.1974 and Psychrobacter_sp._A1_bc48__testmultiplegenomes.RAST.CDS.1974) or Psychrobacter_sp._A1_bc48__testmultiplegenomes.RAST.CDS.1597.
- H2O + Glycine + 5,10-Methylenetetrahydrofolate <-> L-Serine + 5,6,7,8-Tetrahydrofolate in the cytosol. 5 10 Methylenetetrahydrofolate glycine hydroxymethyltransferase (EC 2.1.2.1), encoded by Psychrobacter_sp._A1_bc48__testmultiplegenomes.RAST.CDS.632.
- L-Serine + C'-(3-Indolyl)-glycerol 3-phosphate -> H2O + L-Tryptophan + Glyceraldehyde 3-phosphate in the cytosol. L serine hydro lyase adding 1 C indol 3 ylglycerol 3 phosphate L tryptophan and glyceraldehyde 3 phosphate forming (EC 4.2.1.20), encoded by Psychrobacter_sp._A1_bc48__testmultiplegenomes.RAST.CDS.820 and (Psychrobacter_sp._A1_bc48__testmultiplegenomes.RAST.CDS.817 or Psychrobacter_sp._A1_bc48__testmultiplegenomes.RAST.CDS.818).
- 5,6,7,8-Tetrahydrofolate + S Aminomethyldihydrolipoylprotein -> Ammonium + 5,10-Methylenetetrahydrofolate + Dihydrolipolprotein in the cytosol. S aminomethyldihydrolipoylprotein 6S tetrahydrofolate aminomethyltransferase ammonia forming (EC 2.1.2.10), encoded by Psychrobacter_sp._A1_bc48__testmultiplegenomes.RAST.CDS.2263 and Psychrobacter_sp._A1_bc48__testmultiplegenomes.RAST.CDS.2264.
- NAD+ + Dihydrolipolprotein <-> H+ + NADH + Lipoylprotein in the cytosol. dihydrolipoylprotein NAD plus oxidoreductase (EC 1.8.1.4), encoded by Psychrobacter_sp._A1_bc48__testmultiplegenomes.RAST.CDS.2301.
- H+ + Glycine + Lipoylprotein -> CO2 + S Aminomethyldihydrolipoylprotein in the cytosol. glycine lipoylprotein oxidoreductase decarboxylating and acceptor aminomethylating (EC 1.4.4.2), encoded by Psychrobacter_sp._A1_bc48__testmultiplegenomes.RAST.CDS.2266.
- H+ + Succinyl-CoA + Glycine -> CO2 + 5-Amino-4-oxopentanoate + CoA in the cytosol. succinyl CoA glycine C succinyltransferase decarboxylating (EC 2.3.1.37), encoded by unknown gene.
- NAD+ + glyc_R <-> H+ + NADH + Hydroxypyruvate in the cytosol. D Glycerate NAD plus 2 oxidoreductase (EC 1.1.1.26, 1.1.1.29, 1.1.1.81), encoded by Psychrobacter_sp._A1_bc48__testmultiplegenomes.RAST.CDS.3086.
- ATP + glyc_R -> H+ + ADP + 3-Phospho-D-glycerate in the cytosol. ATP R glycerate 3 phosphotransferase (EC 2.7.1.31), encoded by Psychrobacter_sp._A1_bc48__testmultiplegenomes.RAST.CDS.1308.
- NAD+ + 3-Phospho-D-glycerate <-> H+ + NADH + 3-Phosphohydroxypyruvate in the cytosol. 3 Phospho D glycerate NAD plus 2 oxidoreductase (EC 1.1.1.95), encoded by Psychrobacter_sp._A1_bc48__testmultiplegenomes.RAST.CDS.732.
- 2-Oxoglutarate + O-Phospho-L-serine <-> L-Glutamate + 3-Phosphohydroxypyruvate in the cytosol. 3 Phosphoserine 2 oxoglutarate aminotransferase (EC 2.6.1.52), encoded by Psychrobacter_sp._A1_bc48__testmultiplegenomes.RAST.CDS.1659.
- ATP + L-Homoserine -> H+ + ADP + O-Phospho-L-homoserine in the cytosol. ATP L homoserine O phosphotransferase (EC 2.7.1.39), encoded by Psychrobacter_sp._A1_bc48__testmultiplegenomes.RAST.CDS.84.
- H2O + O-Phospho-L-homoserine -> Phosphate + L-Threonine in the cytosol. O phospho L homoserine phosphate lyase adding waterL threonine forming (EC 4.2.3.1, 4.2.99.2), encoded by Psychrobacter_sp._A1_bc48__testmultiplegenomes.RAST.CDS.188.
- L-Threonine -> Ammonium + 2-Oxobutanoate in the cytosol. L threonine ammonia lyase 2 oxobutanoate forming (EC 4.3.1.19), encoded by Psychrobacter_sp._A1_bc48__testmultiplegenomes.RAST.CDS.1597.
- H2O + O2 + Aminoacetone -> Ammonium + Hydrogen peroxide + Methylglyoxal in the cytosol. aminoacetone oxygen oxidoreductasedeaminating (EC 1.4.3.21, 1.4.3.4), encoded by Psychrobacter_sp._A1_bc48__testmultiplegenomes.RAST.CDS.2361.
- NAD+ + Choline <-> H+ + NADH + Betaine aldehyde in the cytosol. R08557 (EC 1.1.1.1), encoded by Psychrobacter_sp._A1_bc48__testmultiplegenomes.RAST.CDS.2539 or (Psychrobacter_sp._A1_bc48__testmultiplegenomes.RAST.CDS.1156 or Psychrobacter_sp._A1_bc48__testmultiplegenomes.RAST.CDS.1665 or Psychrobacter_sp._A1_bc48__testmultiplegenomes.RAST.CDS.2548).
- H2O + NAD+ + Betaine aldehyde -> 2 H+ + NADH + Glycine betaine in the cytosol. p cumic alcohol NAD plus oxidoreductase (EC 1.2.1.8), encoded by Psychrobacter_sp._A1_bc48__testmultiplegenomes.RAST.CDS.2540.
- H2O + NADP+ + Betaine aldehyde -> 2 H+ + NADPH + Glycine betaine in the cytosol. p Cumic alcohol NADP plus oxidoreductase (EC 1.2.1.8), encoded by Psychrobacter_sp._A1_bc48__testmultiplegenomes.RAST.CDS.2540.